1349827.3 (emmamglass/reconstructor): Exchange and demand reactions
Organism: Campylobacter jejuni subsp. jejuni M129
62 reactions.

Boundary reactions, extracellular, both ways: Na+; Cl-; NH3; Manganese(IV) oxide; H2O; (2R)-2-azaniumyl-4-{[(2R)-2-azaniumyl-2-carboxylatoethyl]sulfanyl}butanoate; L-ala-L-thr; K+; LL-2,6-Diaminopimelate; Tetradecenoyl-CoA; L-ala-L-leu; Ca2+; Mg; Canavanine; cis-Aconitate; dAMP; Dethiobiotin; Glycerophosphoglycerol; TPP; L-ala-L-his; tetracosanoate; UDP-galactose; gly-L-asn; Sphinganine 1-phosphate; 5-Methyltetrahydrofolate; Tetrathionate; FADH2; Co3+; hexadecanoyl-acp; fe3; Canaline; Acetyl-ACP; Glycerophosphoethanolamine; methymenaquinol 7; H+; L-Alanine; L-Arginine; L-Asparagine; L-Aspartate; L-Cysteine; L-Glutamine; L-Glutamate; Glycine; L-Histidine; L-Isoleucine; L-Leucine; L-Lysine; L-Methionine; L-Phenylalanine; L-Proline; L-Serine; L-Threonine; L-Tryptophan; L-Tyrosine; L-Valine; D-Glucose; Co2+; Mn2+; Fe2+; Nitrite; O2.

Boundary reactions, cytosol, leaves the system: Biomass.